# Cardiolipin Biosynthesis CL(20:3(11Z,14Z,17Z)/20:2(11Z,14Z)/18:1(9Z)/18:1(9Z)) (SMP0246859)

Organism: Homo sapiens
Category: Metabolite Pathway / Metabolic

## Summary
Cardiolipin (CL) is an important component of the inner mitochondrial membrane where it constitutes about 20% of the total lipid composition. It is essential for the optimal function of numerous enzymes that are involved in mitochondrial energy metabolism (Wikipedia). Cardiolipin biosynthesis occurs mainly in the mitochondria, but there also exists an alternative synthesis route for CDP-diacylglycerol that takes place in the endoplasmic reticulum. This second route may supplement this pathway. All membrane-localized enzymes are coloured dark green in the image. First, dihydroxyacetone phosphate (or glycerone phosphate) from glycolysis is used by the cytosolic enzyme glycerol-3-phosphate dehydrogenase [NAD(+)] to synthesize sn-glycerol 3-phosphate. Second, the mitochondrial outer membrane enzyme glycerol-3-phosphate acyltransferase esterifies an acyl-group to the sn-1 position of sn-glycerol 3-phosphate to form 1-acyl-sn-glycerol 3-phosphate (lysophosphatidic acid or LPA). Third, the enzyme 1-acyl-sn-glycerol-3-phosphate acyltransferase converts LPA into phosphatidic acid (PA or 1,2-diacyl-sn-glycerol 3-phosphate) by esterifying an acyl-group to the sn-2 position of the glycerol backbone. PA is then transferred to the inner mitochondrial membrane to continue cardiolipin synthesis. Fourth, magnesium-dependent phosphatidate cytidylyltransferase catalyzes the conversion of PA into CDP-diacylglycerol. Fifth, CDP-diacylglycerol--glycerol-3-phosphate 3-phosphatidyltransferase synthesizes phosphatidylglycerophosphate (PGP). Sixth, phosphatidylglycerophosphatase and protein-tyrosine phosphatase dephosphorylates PGP to form phosphatidylglycerol (PG). Last, cardiolipin synthase catalyzes the synthesis of cardiolipin by transferring a phosphatidyl group from a second CDP-diacylglycerol to PG. It requires a divalent metal cation cofactor.

## Proteins
Glycerol-3-phosphate dehydrogenase [NAD(+)], cytoplasmic (GPD1, P21695); 1-Acyl-sn-glycerol-3-phosphate acyltransferase epsilon (AGPAT5, Q9NUQ2); Phosphatidate cytidylyltransferase 2 (CDS2, O95674); CDP-diacylglycerol--glycerol-3-phosphate 3-phosphatidyltransferase, mitochondrial (PGS1, Q32NB8); Phosphatidylglycerophosphatase and protein-tyrosine phosphatase 1 (PTPMT1, Q8WUK0); Cardiolipin synthase (CRLS1, Q9UJA2); Glycerol-3-phosphate acyltransferase

## Genes in the diagram
GPAM

## Metabolites
CDP-DG(18:1(9Z)/18:1(9Z)); Coenzyme A; Cytidine monophosphate; Cytidine triphosphate; Dihydroxyacetone phosphate; Eicosadienoyl-CoA; Eicosatrienoyl-CoA; Glycerol 3-phosphate; Hydrogen Ion; NAD; NADH; PG(16:0/16:0); Phosphate; Pyrophosphate; Water

## Reactions among these elements
1. Dihydroxyacetone phosphate + NADH => Glycerol 3-phosphate + NAD; catalyst: Glycerol-3-phosphate dehydrogenase [NAD(+)], cytoplasmic (GPD1)

## References
PMID 16678169, PMID 21173190, PMID 22409430, PMID 18238778, PMID 16460752, PMID 24549054, PMID 7772607, PMID 14702039, PMID 17974005